Arginine and proline metabolism in Helicobacter pylori CPY6271
Subsystem of AGORA2 Helicobacter pylori CPY6271, a genome-scale metabolic model of Helicobacter pylori CPY6271, version 2.01. It holds 24 reactions and 32 genes.
Reactions are grouped by the subsystem they have in other AGORA2 strains.

- 1-Pyrroline-4-hydroxy-2-carboxylate + H2O + H+ ⇌ 2,5-Dioxopentanoate + Ammonium in the cytoplasm. 1-Pyrroline-4-hydroxy-2-carboxylate aminohydrolase (decyclizing) (EC 3.5.4.22), encoded by AYS67_RS06275. MetaNetX MNXR93752.
- 5-Deoxyadenosine + H2O → 5-deoxyribose + Adenine in the cytoplasm. 5-deoxyadenosine nuclosidase, no gene assigned.
- N(2)-acetyl-L-ornithine + Carbamoyl phosphate → N-Acetyl-L-citrulline + phosphate in the cytoplasm. N-acetylornithine carbamoyltransferase (EC 2.1.3.9), encoded by WP_001239839.1 or AYS67_RS02490. MetaNetX MNXR8742.
- S-Adenosyl-L-methionine + H+ → S-Adenosylmethioninamine + CO2 in the cytoplasm. Adenosylmethionine Decarboxylase (EC 4.1.1.50), no gene assigned. Rhea 15984; KEGG R00178; MetaNetX MNXR95455.
- 4-Guanidinobutanamide + H2O → 4-Guanidinobutanoate + Ammonium in the cytoplasm. amidase (EC 3.5.1.4), encoded by AYS67_RS02820. MetaNetX MNXR81677.
- 4-Aminobutanoate + L-arginine ⇌ 4-Guanidinobutanoate + Ornithine in the cytoplasm. L-Arginine:glycine amidinotransferase, encoded by AYS67_RS06220 or WP_001155138.1.
- 2-Oxoglutarate + Ornithine → L-Glutamate 5-semialdehyde + L-glutamate in the cytoplasm. ornithine transaminase (EC 2.6.1.13), no gene assigned. MetaNetX MNXR32050.
- H2O + 2-Phenylacetamide → Ammonium + phenylacetate in the cytoplasm. amidase (EC 3.5.1.4), encoded by AYS67_RS02820. MetaNetX MNXR81678.
- Acetamide + H2O → Acetate + Ammonium in the cytoplasm. amidase (EC 3.5.1.4), encoded by AYS67_RS02820. MetaNetX MNXR81680.
- Acrylamide + H2O → acrylate + Ammonium in the cytoplasm. amidase (EC 3.5.1.4), encoded by AYS67_RS02820. MetaNetX MNXR81681.
- L-arginine + H+ → agmatinium(2+) + CO2 in the cytoplasm. arginine decarboxylase (EC 4.1.1.19), encoded by AYS67_RS04340 or speA [WP_001158557.1]. MetaNetX MNXR778.
- agmatinium(2+) + H2O → N-Carbamoylputrescine + Ammonium in the cytoplasm. Agmantine deiminase (EC 3.5.3.12), encoded by AYS67_RS05605 or WP_000827241.1. MetaNetX MNXR81576.
- creatinine + H2O + H+ ⇌ N-Methylhydantoin + Ammonium in the cytoplasm. Creatinine iminohydrolase, encoded by AYS67_RS01580 or WP_000825048.1 or AYS67_RS01570.
- 2-Oxoglutarate + erythro-4-hydroxy-L-glutamate(1-) → 4-hydroxy-2-oxoglutarate(2-) + L-glutamate in the cytoplasm. L-Erythro-4-Hydroxyglutamate:2-Oxoglutarate Aminotransferase (EC 2.6.1.1), encoded by WP_000967325.1 or AYS67_RS00965. MetaNetX MNXR33771.
- 4-hydroxy-2-oxoglutarate(2-) ⇌ glyoxylate + Pyruvate in the cytoplasm. 2-dehydro-3-deoxy-phosphogluconate aldolase (EC 4.1.2.14), encoded by (AYS67_RS03990 and AYS67_RS03990) or AYS67_RS03990. MetaNetX MNXR1487.
- gamma-glutamyl-gamma-butyraldehyde + H2O + NADP+ ⇌ gamma-glutamyl-gamma aminobutyric acid + 2 H+ + NADPH in the cytoplasm. gamma-glutamyl-gamma aminobutyric acid dehydrogenase (EC 1.2.1.-), encoded by WP_000860924.1 or AYS67_RS04830. MetaNetX MNXR2598.
- gamma-glutamyl-gamma-butyraldehyde + H2O + NAD+ ⇌ gamma-glutamyl-gamma aminobutyric acid + 2 H+ + NADH in the cytoplasm. Gamma-glutamyl-gamma aminobutyric acid dehydrogenase, NAD (EC 1.2.1.-), encoded by AYS67_RS04830 or WP_000860924.1. MetaNetX MNXR85589.
- ATP + Reduced glutathione + Spermidine → ADP + Glutathionylspermidine + H+ + phosphate in the cytoplasm. Glutathionylspermidine synthetase (EC 6.3.1.8), encoded by WP_001197204.1. MetaNetX MNXR2823.
- 5-Methylthioadenosine + H2O → 5-Methylthio-D-ribose + Adenine in the cytoplasm. methylthioadenosine nucleosidase (EC 3.2.2.16), no gene assigned. MetaNetX MNXR3638.
- NADP+ + L-proline ⇌ 1-Pyrroline-5-carboxylate + 2 H+ + NADPH in the cytoplasm. L-ProlineNADP+ 5-oxidoreductase (EC 1.5.1.2), encoded by AYS67_RS07525 or WP_000404478.1. MetaNetX MNXR7299.
- NAD+ + L-proline → 1-Pyrroline-5-carboxylate + 2 H+ + NADH in the cytoplasm. L-ProlineNAD+ 5-Oxidoreductase (EC 1.5.1.2, 1.5.99.8), encoded by AYS67_RS07525 or WP_000404478.1. Rhea 14108; KEGG R01248; MetaNetX MNXR102303.
- FAD + L-proline → 1-Pyrroline-5-carboxylate + FADH2 + H+ in the cytoplasm. Proline Dehydrogenase (EC 1.5.-.-, 1.5.99.8), encoded by AYS67_RS07115. KEGG R10507; MetaNetX MNXR103187.
- trans-4-hydroxy-L-proline + FAD ⇌ L-1-Pyrroline-3-hydroxy-5-carboxylate + FADH2 + H+ in the cytoplasm. Proline dehydrogenase (trans-4-Hydroxy-L-proline) (EC 1.5.99.8), encoded by AYS67_RS07115. MetaNetX MNXR85051.
- H2O + 2 H+ + Urea → CO2 + 2 Ammonium in the cytoplasm. urease (EC 3.5.1.5), encoded by (AYS67_RS07200 and AYS67_RS07200 and AYS67_RS07195) or ((WP_000583020.1 or AYS67_RS07185) and (AYS67_RS07180 or WP_000357465.1) and AYS67_RS07170 and (AYS67_RS07175 or ureG [WP_000238747.1])) or AYS67_RS01355. MetaNetX MNXR84402.

Genes: AYS67_RS06275, WP_001239839.1, AYS67_RS02490, AYS67_RS05605, WP_000827241.1, AYS67_RS02820, AYS67_RS06220, WP_001155138.1, AYS67_RS04340, speA, AYS67_RS01580, WP_000825048.1, AYS67_RS01570, AYS67_RS03990, WP_000967325.1, AYS67_RS00965, WP_000860924.1, AYS67_RS04830, WP_001197204.1, AYS67_RS07525, WP_000404478.1, AYS67_RS07115, AYS67_RS07200, AYS67_RS07195, WP_000583020.1, AYS67_RS07185, AYS67_RS07180, WP_000357465.1, AYS67_RS07170, AYS67_RS07175, ureG, AYS67_RS01355